Lipopolysaccharide biosynthesis in Methylocystis bryophila
Subsystem of mbry_add_from_modelseed_1 (xinlia/BuildGEM), a genome-scale metabolic model of Methylocystis bryophila. It holds 14 reactions.
The model file names no subsystems; reactions are grouped by the subsystem or pathway that their identifiers have in BiGG, VMH, KEGG or MetaCyc, so a group may be only a fragment of its pathway.

reaction | equation | compartment | EC | gene rule | PMID
CTP:3-deoxy-D-manno-octulosonate cytidylyltransferase | KDO + CTP → CMP-KDO + PPi + H+ | cytosol | 2.7.7.38 | - | -
CMP-3-deoxy-D-manno-oct-2-ulosonate:(KDO)-lipid IVA 3-deoxy-D-manno-oct-2-ulosonate transferase | KDO-lipid IV(A) + CMP-KDO → kdo2-lipid iva + CMP + H+ | cytosol | 2.4.99.13 | - | -
CMP-3-deoxy-D-manno-oct-2-ulosonate:lipid IVA 3-deoxy-D-manno-oct-2-ulosonate transferase | CMP-KDO + Lipid IV(A) → CMP + H+ + KDO-lipid IV(A) | cytosol | 2.4.99.12 | - | -
UDP-2,3-bis(3-hydroxytetradecanoyl)glucosamine:2,3-bis-(3-hydroxytetradecanoyl)-alpha-D-glucosaminyl-1-phosphate 2,3-bis(3-hydroxytetradecanoyl)-glucosaminyltransferase | UDP-2,3-bis(3-hydroxytetradecanoyl)glucosamine + Lipid X → UDP + Lipid A disaccharide | cytosol | 2.4.1.182 | - | -
ATP:2,3,2',3'-tetrakis(3-hydroxytetradecanoyl)-D-glucosaminyl-beta-D-1,6-glucosaminyl-alpha-phosphate 4-O'-phosphotransferase | Lipid A disaccharide + ATP → Lipid IV(A) + ADP + H+ | cytosol | 2.7.1.130 | - | -
ATP:D-glycero-beta-D-manno-heptose 7-phosphate 1-phosphotransferase | D-Glycero-D-manno-heptose7-phosphate + ATP → ADP + H+ + D-Glycero-D-manno-heptose1-7-bisphosphate | cytosol | 2.7.1.167 | - | -
D-glycero-beta-D-manno-heptose 1,7-bisphosphate 7-phosphohydrolase | D-Glycero-D-manno-heptose1-7-bisphosphate + H2O → D-Glycero-D-manno-heptose1-phosphate + Phosphate | cytosol | 3.1.3.82 | - | -
ATP:D-glycero-beta-D-manno-heptose 1-phosphate adenylyltransferase | ATP + D-Glycero-D-manno-heptose1-phosphate → ADP-D-glycero-D-manno-heptose + PPi | cytosol | 2.7.7.70 | - | -
ADP-D-glycero-D-manno-heptose 6-epimerase | ADP-D-glycero-D-manno-heptose → ADP-L-glycero-D-manno-heptose | cytosol | 5.1.3.20 | - | -
D-glycero-alpha-D-manno-heptose 1,7-bisphosphate 7-phosphohydrolase | (5R)-5-[(1R)-1-hydroxy-2-(phosphonatooxy)ethyl]-1-O-phosphonato-alpha-D-lyxopyranose + H2O → 1-O-phosphonato-D-glycero-alpha-D-manno-heptopyranose + Phosphate | cytosol | 3.1.3.83 | - | -
D-glycero-alpha-D-manno-heptose 7-phosphate aldose-ketose-isomerase | Sedoheptulose7-phosphate → (5R)-5-[(1R)-1-hydroxy-2-(phosphonatooxy)ethyl]-alpha-D-lyxopyranose | cytosol | 5.3.1.28 | - | -
(3R)-3-hydroxymyristoyl-[acyl-carrier protein]:UDP-3-O-[(3R)-3-hydroxymyristoyl]-alpha-D-glucosamine N-acetyltransferase | UDP-2,3-bis(3-hydroxytetradecanoyl)glucosamine + ACP → UDP-3-O-(beta-hydroxymyristoyl)-D-glucosamine + HMA | cytosol | 2.3.1.191 | - | -
(R)-3-Hydroxytetradecanoly-[acyl-carrier-protein]:UDP-N-acetyl-glucosamine 3-O-(3-hydroxytetradecanoyl)transferase | UDP-N-acetylglucosamine + H+ + HMA → UDP-3-O-(beta-hydroxymyristoyl)-N-acetylglucosamine + ACP | cytosol | 2.3.1.129 | - | -
UDP-3-O-[(3R)-3-hydroxymyristoyl]-N-acetylglucosamine amidohydrolase | UDP-3-O-(beta-hydroxymyristoyl)-N-acetylglucosamine + H2O → Acetate + UDP-3-O-(beta-hydroxymyristoyl)-D-glucosamine | cytosol | 3.5.1.108 | - | -